Protein export - Staphylococcus aureus Bmb9393 (MRSA)
KEGG pathway saur03060
Organism: Staphylococcus aureus Bmb9393 (MRSA) (Prokaryotes > Bacteria > Bacilli > Staphylococcus)
Genes are placed on KEGG's reference pathway by orthology. The organism may not use every step.
Class: Genetic Information Processing > Folding, sorting and degradation

Genes:
* secY (SABB_03169): preprotein translocase subunit SecY [K03076]
* SABB_03434: Protein translocase subunit SecY [K03076]
* SABB_06066: protein translocase subunit SecE [K03073]
* secG (SABB_00828): putative protein-export membrane protein [K03075]
* SABB_00553: SecD/SecF fusion protein [K12257]
* SABB_00554: preprotein translocase subunit YajC [K03210]
* oxaA (SABB_02416): Membrane protein insertase [K03217]
* secA1 (SABB_00803): preprotein translocase subunit SecA [K03070; EC 7.4.2.8]
* secA2 (SABB_03872): Protein translocase subunit SecA 2 [K03070; EC 7.4.2.8]
* SABB_00269: signal recognition particle subunit SRP54 [K03106; EC 3.6.5.4]
* SABB_00271: fused signal recognition particle receptor [K03110]
* SABB_01500: Sec-independent protein translocase protein TatAy [K03116]
* SABB_01501: Sec-independent protein translocase protein TatCy [K03118]
* spsA (SABB_00933): Inactive signal peptidase IA [K03100; EC 3.4.21.89]
* SABB_00934: signal peptidase I [K03100; EC 3.4.21.89]
* lspA (SABB_00309): lipoprotein signal peptidase [K03101; EC 3.4.23.36]
